De Novo Triacylglycerol Biosynthesis TG(21:0/15:0/i-14:0) (SMP0109495, PW110538)

Organism: Bos taurus
Category: Metabolic

Summary:
A triglyceride (TG, triacylglycerol, TAG, or triacylglyceride) is an ester derived from glycerol and three fatty acids. Triglycerides are the main constituents of body fat in humans and other animals, as well as vegetable fat. They are also present in the blood to enable the bidirectional transference of adipose fat and blood glucose from the liver, and are a major component of human skin oils (Wikipedia). De novo biosynthesis of triglycerides is also known as the phosphatidic acid pathway, and it is mainly associated with the liver and adipose tissue. All membrane-localized enzymes are coloured dark green in the image. First, dihydroxyacetone phosphate (or glycerone phosphate) from glycolysis is used by the cytosolic enzyme glycerol-3-phosphate dehydrogenase [NAD(+)] to synthesize sn-glycerol 3-phosphate. Second, the mitochondrial outer membrane enzyme glycerol-3-phosphate acyltransferase esterifies an acyl-group to the sn-1 position of sn-glycerol 3-phosphate to form 1-acyl-sn-glycerol 3-phosphate (lysophosphatidic acid or LPA). The next three steps are localized to the endoplasmic reticulum membrane. The enzyme 1-acyl-sn-glycerol-3-phosphate acyltransferase converts LPA into phosphatidic acid (1,2-diacyl-sn-glycerol 3-phosphate) by esterifying an acyl-group to the sn-2 position of the glycerol backbone. Next, magnesium-dependent phosphatidate phosphatase catalyzes the conversion of phosphatidic acid into diacylglycerol. Last, the enzyme diacylglycerol O-acyltransferase synthesizes triacylglycerol from diacylglycerol and a fatty acyl-CoA.

Steps:
1. NADH + Dihydroxyacetone phosphate + Hydrogen Ion => NAD + Glycerol 3-phosphate; catalyst: Glycerol-3-phosphate dehydrogenase [NAD(+)], cytoplasmic (GPD1)
2. Heneicosanoyl-CoA + Glycerol 3-phosphate => Coenzyme A + LPA(21:0/0:0); catalyst: Dihydroxyacetone phosphate acyltransferase (GNPAT)
3. Transport: LPA(21:0/0:0) [Mitochondrial Outer Membrane] => LPA(21:0/0:0) [Endoplasmic Reticulum Membrane]
4. LPA(21:0/0:0) + Pentadecanoyl-CoA => Coenzyme A + PA(21:0/15:0); catalyst: 1-acyl-sn-glycerol-3-phosphate acyltransferase alpha (AGPAT1)
5. Water + PA(21:0/15:0) => DG(21:0/15:0/0:0) + Phosphate; catalyst: Lipin 1 (LPIN1)
6. DG(21:0/15:0/0:0) + Isotetradecanoyl-CoA => Coenzyme A + TG(21:0/15:0/i-14:0); catalyst: Diacylglycerol O-acyltransferase 1 (DGAT1)

Linked pathways:
Glycolysis via Dihydroxyacetone phosphate

Proteins:
Glycerol-3-phosphate dehydrogenase [NAD(+)], cytoplasmic (GPD1, Q5EA88); Dihydroxyacetone phosphate acyltransferase (GNPAT, A4IF87); Lipin 1 (LPIN1, E1BPE8); Diacylglycerol O-acyltransferase 1 (DGAT1, Q8MK44); 1-acyl-sn-glycerol-3-phosphate acyltransferase alpha (AGPAT1, Q95JH2)

Metabolites:
Coenzyme A; DG(21:0/15:0/0:0); Dihydroxyacetone phosphate; Glycerol 3-phosphate; Heneicosanoyl-CoA; Hydrogen Ion; Isotetradecanoyl-CoA; LPA(21:0/0:0); NAD; NADH; PA(21:0/15:0); Pentadecanoyl-CoA; Phosphate; TG(21:0/15:0/i-14:0); Water